KBase model GCF_000218625.1: Transport
Organism: Flexistipes sinusarabici DSM 4947
43 reactions and 16 genes.
The model file names no subsystems; reactions are grouped by the subsystem or pathway that their identifiers have in BiGG, VMH, KEGG or MetaCyc, so a group may be only a fragment of its pathway.

1. Transport of dicarboxylates, extracellular (rxn05561_c0), EC 2.A.56.-.-
   H+ [extracellular space] + Fumarate [extracellular space] <-> H+ [cytosol] + Fumarate [cytosol]
   Genes: FLEXSI_RS10450

2. Transport of succinate, extracellular (rxn05654_c0), EC 2.A.56.-.-
   Succinate [extracellular space] + H+ [extracellular space] <-> Succinate [cytosol] + H+ [cytosol]
   Genes: FLEXSI_RS10450

3. Lead (Pb+2) ABC transporter (rxn10344_c0)
   H2O [cytosol] + ATP [cytosol] + Pb [cytosol] -> ADP [cytosol] + Phosphate [cytosol] + H+ [cytosol] + Pb [extracellular space]
   Genes: FLEXSI_RS03260

4. oligopeptide-transporting ATPase (rxn05542_c0), EC 3.6.3.23, 3.A.1.5.-
   H2O [cytosol] + ATP [cytosol] + L-alanylglycine [extracellular space] -> ADP [cytosol] + Phosphate [cytosol] + H+ [cytosol] + L-alanylglycine [cytosol]
   Genes: FLEXSI_RS09000

5. Dipeptide transport via ABC system (ala-thr) (rxn05545_c0), EC 3.A.1.5.-
   H2O [cytosol] + ATP [cytosol] + ala-L-Thr-L [extracellular space] -> ADP [cytosol] + Phosphate [cytosol] + H+ [cytosol] + ala-L-Thr-L [cytosol]
   Genes: FLEXSI_RS09000

6. Dipeptide transport via ABC system (ala-glu) (rxn05541_c0), EC 3.A.1.5.-
   H2O [cytosol] + ATP [cytosol] + ala-L-glu-L [extracellular space] -> ADP [cytosol] + Phosphate [cytosol] + H+ [cytosol] + ala-L-glu-L [cytosol]
   Genes: FLEXSI_RS09000

7. salicin transport via PEP:Pyr PTS (rxn05647_c0)
   Phosphoenolpyruvate [cytosol] + Salicin [extracellular space] <-> Pyruvate [cytosol] + Salicin-6P [cytosol]
   Genes: FLEXSI_RS11205

8. oligopeptide-transporting ATPase (rxn05539_c0), EC 3.6.3.23, 3.A.1.5.-
   H2O [cytosol] + ATP [cytosol] + Cys-Gly [extracellular space] -> ADP [cytosol] + Phosphate [cytosol] + H+ [cytosol] + Cys-Gly [cytosol]
   Genes: FLEXSI_RS09000

9. Ammonia transport via diffusion (rxn05466_c0)
   NH3 [extracellular space] <-> NH3 [cytosol]
   Genes: FLEXSI_RS11925

10. oligopeptide-transporting ATPase (rxn05535_c0), EC 3.6.3.23, 3.A.1.5.-
   H2O [cytosol] + ATP [cytosol] + Gly-Met [extracellular space] -> ADP [cytosol] + Phosphate [cytosol] + H+ [cytosol] + Gly-Met [cytosol]
   Genes: FLEXSI_RS09000

11. cytochrome oxidase bo3 (ubiquinol-8: 2.5 protons) (rxn10113_c0)
   0.5 O2 [cytosol] + 2.5 H+ [cytosol] + Ubiquinol-8 [cytosol] -> H2O [cytosol] + 2.5 H+ [extracellular space] + Ubiquinone-8 [cytosol]
   Genes: (FLEXSI_RS02020 and FLEXSI_RS02025) or FLEXSI_RS03500

12. Hexadecanoate transport via proton symport (rxn10162_c0)
   H+ [extracellular space] + Palmitate [extracellular space] <-> H+ [cytosol] + Palmitate [cytosol]
   Genes: FLEXSI_RS04135

13. oligopeptide-transporting ATPase (rxn05533_c0), EC 3.6.3.23, 3.A.1.5.-
   H2O [cytosol] + ATP [cytosol] + ala-L-asp-L [extracellular space] -> ADP [cytosol] + Phosphate [cytosol] + H+ [cytosol] + ala-L-asp-L [cytosol]
   Genes: FLEXSI_RS09000

14. Gly-Phe ABC transporters (rxn12850_c0), EC 3.A.1.5.-
   H2O [cytosol] + ATP [cytosol] + Gly-Phe [extracellular space] -> ADP [cytosol] + Phosphate [cytosol] + H+ [cytosol] + Gly-Phe [cytosol]
   Genes: FLEXSI_RS09000

15. Butyro-betaine ABC transport (rxn05193_c0)
   H2O [cytosol] + ATP [cytosol] + Butyro-betaine [extracellular space] -> ADP [cytosol] + Phosphate [cytosol] + H+ [cytosol] + Butyro-betaine [cytosol]
   Genes: FLEXSI_RS05555 and FLEXSI_RS00310 and FLEXSI_RS05565

16. Gly-Cys ABC transporters (rxn12848_c0), EC 3.A.1.5.-
   H2O [cytosol] + ATP [cytosol] + Gly-Cys [extracellular space] -> ADP [cytosol] + Phosphate [cytosol] + H+ [cytosol] + Gly-Cys [cytosol]
   Genes: FLEXSI_RS09000

17. oligopeptide-transporting ATPase (rxn05547_c0), EC 3.6.3.23, 3.A.1.5.-
   H2O [cytosol] + ATP [cytosol] + Gly-Gln [extracellular space] -> ADP [cytosol] + Phosphate [cytosol] + H+ [cytosol] + Gly-Gln [cytosol]
   Genes: FLEXSI_RS09000

18. Gly-Try ABC transporters (rxn12851_c0), EC 3.A.1.5.-
   H2O [cytosol] + ATP [cytosol] + Gly-Tyr [extracellular space] -> ADP [cytosol] + Phosphate [cytosol] + H+ [cytosol] + Gly-Tyr [cytosol]
   Genes: FLEXSI_RS09000

19. Tetradecanoate transport via proton symport (rxn10163_c0)
   H+ [extracellular space] + Myristic acid [extracellular space] <-> H+ [cytosol] + Myristic acid [cytosol]
   Genes: FLEXSI_RS04135

20. cobalt transport in/out via permease (no H+) (rxn10474_c0)
   Co2+ [cytosol] <-> Co2+ [extracellular space]
   Genes: FLEXSI_RS11835 and FLEXSI_RS05550

21. arsenobetaine transport in via ABC system (rxn05504_c0)
   H2O [cytosol] + ATP [cytosol] + ARSENOBETAINE [extracellular space] -> ADP [cytosol] + Phosphate [cytosol] + H+ [cytosol] + ARSENOBETAINE [cytosol]
   Genes: FLEXSI_RS05555 and FLEXSI_RS00310 and FLEXSI_RS05565

22. oligopeptide-transporting ATPase (rxn05544_c0), EC 3.6.3.23, 3.A.1.5.-
   H2O [cytosol] + ATP [cytosol] + Ala-Leu [extracellular space] -> ADP [cytosol] + Phosphate [cytosol] + H+ [cytosol] + Ala-Leu [cytosol]
   Genes: FLEXSI_RS09000

23. oligopeptide-transporting ATPase (rxn05537_c0), EC 3.6.3.23
   H2O [cytosol] + ATP [cytosol] + gly-asp-L [extracellular space] -> ADP [cytosol] + Phosphate [cytosol] + H+ [cytosol] + gly-asp-L [cytosol]
   Genes: FLEXSI_RS09000

24. Hypoxanthine ion-coupled transport (rxn05201_c0)
   H+ [extracellular space] + HYXN [extracellular space] <-> H+ [cytosol] + HYXN [cytosol]
   Genes: FLEXSI_RS02150

25. Dipeptide transport via ABC system (gly-pro-L) (rxn05538_c0), EC 3.A.1.5.-
   H2O [cytosol] + ATP [cytosol] + gly-pro-L [extracellular space] -> ADP [cytosol] + Phosphate [cytosol] + H+ [cytosol] + gly-pro-L [cytosol]
   Genes: FLEXSI_RS09000

26. Gly-Leu ABC transporters (rxn12849_c0), EC 3.A.1.5.-
   H2O [cytosol] + ATP [cytosol] + Gly-Leu [extracellular space] -> ADP [cytosol] + Phosphate [cytosol] + H+ [cytosol] + Gly-Leu [cytosol]
   Genes: FLEXSI_RS09000

27. O2 transport via diffusion (rxn05468_c0)
   O2 [extracellular space] <-> O2 [cytosol]

28. Dipeptide transport via ABC system (gly-glu) (rxn05534_c0)
   H2O [cytosol] + ATP [cytosol] + gly-glu-L [extracellular space] -> ADP [cytosol] + Phosphate [cytosol] + H+ [cytosol] + gly-glu-L [cytosol]
   Genes: FLEXSI_RS09000

29. oligopeptide-transporting ATPase (rxn05540_c0), EC 3.6.3.23, 3.A.1.5.-
   H2O [cytosol] + ATP [cytosol] + Ala-Gln [extracellular space] -> ADP [cytosol] + Phosphate [cytosol] + H+ [cytosol] + Ala-Gln [cytosol]
   Genes: FLEXSI_RS09000

30. Uracil permease (rxn05197_c0), EC 2.A.40.-.-
   H+ [extracellular space] + Uracil [extracellular space] <-> H+ [cytosol] + Uracil [cytosol]
   Genes: FLEXSI_RS05340

31. Dipeptide transport via ABC system (met-ala) (rxn05536_c0), EC 3.A.1.5.-
   H2O [cytosol] + ATP [cytosol] + met-L-ala-L [extracellular space] -> ADP [cytosol] + Phosphate [cytosol] + H+ [cytosol] + met-L-ala-L [cytosol]
   Genes: FLEXSI_RS09000

32. Dipeptide transport via ABC system (gly-asn) (rxn05546_c0), EC 3.A.1.5.-
   H2O [cytosol] + ATP [cytosol] + gly-asn-L [extracellular space] -> ADP [cytosol] + Phosphate [cytosol] + H+ [cytosol] + gly-asn-L [cytosol]
   Genes: FLEXSI_RS09000

33. Octadecanoate transport via proton symport (rxn10161_c0)
   H+ [extracellular space] + ocdca [extracellular space] <-> H+ [cytosol] + ocdca [cytosol]
   Genes: FLEXSI_RS04135

34. oligopeptide-transporting ATPase (rxn05543_c0), EC 3.6.3.23, 3.A.1.5.-
   H2O [cytosol] + ATP [cytosol] + Ala-His [extracellular space] -> ADP [cytosol] + Phosphate [cytosol] + H+ [cytosol] + Ala-His [cytosol]
   Genes: FLEXSI_RS09000

35. CO2 transporter via diffusion (rxn05467_c0)
   CO2 [extracellular space] <-> CO2 [cytosol]

36. sulfate transport in via proton symport (rxn05651_c0), EC 2.A.53.-.-
   Sulfate [extracellular space] + H+ [extracellular space] -> Sulfate [cytosol] + H+ [cytosol]

37. ZN2t4 (rxn05315_c0)
   Zn2+ [extracellular space] + H+ [cytosol] + K+ [cytosol] -> Zn2+ [cytosol] + H+ [extracellular space] + K+ [extracellular space]

38. transport of 4-hydroxybenzyl alcohol [extraorganism-cytosol](passive) (rxn12376_c0)
   4-Hydroxy-benzylalcohol [cytosol] -> 4-Hydroxy-benzylalcohol [extracellular space]

39. chlorideion transport out via diffusion (rxn10473_c0)
   Cl- [extracellular space] -> Cl- [cytosol]

40. Copper transport via ABC system (rxn10481_c0)
   H2O [cytosol] + ATP [cytosol] + Cu2+ [extracellular space] -> ADP [cytosol] + Phosphate [cytosol] + Cu2+ [cytosol] + H+ [cytosol]
   Genes: FLEXSI_RS03260

41. Copper-transporting ATPase (rxn05528_c0), EC 3.6.3.-, 3.6.3.4, 3.A.3.-.-
   H2O [cytosol] + ATP [cytosol] + Cu2+ [cytosol] -> ADP [cytosol] + Phosphate [cytosol] + Cu2+ [extracellular space] + H+ [cytosol]
   Genes: FLEXSI_RS03260

42. Mg2+-importing ATPase (rxn10571_c0), EC 3.6.3.2, 7.2.2.m
   H2O [cytosol] + ATP [cytosol] + Mg [extracellular space] -> ADP [cytosol] + Phosphate [cytosol] + H+ [cytosol] + Mg [cytosol]

43. magnesium transport in/out via permease (no H+) (rxn05616_c0), EC 1.A.35.-.-
   Mg [cytosol] <-> Mg [extracellular space]
   Genes: FLEXSI_RS11835 and FLEXSI_RS05550